Synechocystis sp. PCC 6803 (cnapy-org/metabolic-pathway-maps): Arginine and proline metabolism
Organism: Synechocystis sp. PCC 6803
31 reactions and 26 genes.

- 4-Aminobutanal + H2O + NAD+ → 4-Aminobutanoate + 2 H+ + NADH in the cytosol. Aminobutyraldehyde dehydrogenase (EC 1.2.1.-, 1.2.1.19, 1.2.1.3), encoded by slr0091.
- 4 Guanidinobutanamide + H2O → 4 Guanidinobutanoate + Ammonium in the cytosol. Amidase (EC 3.5.1.4), encoded by nylA.
- L-Arginine + H+ → Agmatine + CO2 in the cytosol. Arginine decarboxylase (EC 4.1.1.19), encoded by speA or speA.
- Agmatine + H2O → Putrescine + Urea in the cytosol. Agmatinase (EC 3.5.3.11), encoded by speB or sll0228.
- S-Adenosylmethioninamine + Putrescine → 5-Methylthioadenosine + H+ + Spermidine in the cytosol. Spermidine synthase (EC 2.5.1.16), no gene assigned.
- L-Arginine + ATP + TRNA(Arg) → AMP + L-Arginyl-tRNA(Arg) + Diphosphate in the cytosol. Arginyl-tRNA synthetase (EC 6.1.1.19), encoded by argS.
- L-Serine + 5,6,7,8-Tetrahydrofolate ⇌ Glycine + H2O + 5,10-Methylenetetrahydrofolate in the cytosol. Glycine hydroxymethyltransferase, reversible (EC 2.1.2.1), encoded by gylA.
- Glycine + NAD+ + 5,6,7,8-Tetrahydrofolate → CO2 + 5,10-Methylenetetrahydrofolate + NADH + Ammonium in the cytosol. Glycine Cleavage System (EC 1.4.4.2, 1.8.1.4, 2.1.2.10), encoded by gcvH and gcvP and gcvT and phdD.
- ATP + Glycine + TRNA(Gly) → AMP + Glycyl-tRNA(Gly) + Diphosphate in the cytosol. Glycyl-tRNA synthetase (EC 6.1.1.14), encoded by glyQ and glyS.
- L 1 Pyrroline 3 hydroxy 5 carboxylate + 2 H+ + NADH → Trans 4 Hydroxy L proline + NAD+ in the cytosol. L hydroxyproline reductase NAD (EC 1.5.1.12, 1.5.1.2), encoded by proC.
- L 1 Pyrroline 3 hydroxy 5 carboxylate + 2 H+ + NADPH → Trans 4 Hydroxy L proline + NADP+ in the cytosol. L hydroxyproline reductase NADP (EC 1.5.1.12, 1.5.1.2), encoded by proC.
- ATP + L-Homoserine → ADP + H+ + O-Phospho-L-homoserine in the cytosol. Homoserine kinase (EC 2.7.1.39), encoded by thrB.
- H2O + O-Phospho-L-homoserine → Phosphate + L-Threonine in the cytosol. Threonine synthase (EC 4.2.3.1), encoded by thrC or thrC.
- L-Threonine → 2-Oxobutanoate + Ammonium in the cytosol. L-threonine deaminase (EC 4.3.1.19), encoded by ilvA.
- ATP + L-Threonine + TRNA(Thr) → AMP + Diphosphate + L-Threonyl-tRNA(Thr) in the cytosol. Threonyl-tRNA synthetase (EC 6.1.1.3), encoded by thrS.
- H2O + N4 Acetylaminobutanal + NAD+ → 4 Acetamidobutanoate + 2 H+ + NADH in the cytosol. N4 AcetylaminobutanalNAD oxidoreductase (EC 1.2.1.3), encoded by slr0091.
- 3-Phospho-D-glycerate + NAD+ → 3-Phosphohydroxypyruvate + H+ + NADH in the cytosol. Phosphoglycerate dehydrogenase (EC 1.1.1.95), encoded by serA.
- L 1 Pyrroline 3 hydroxy 5 carboxylate + 2 H2O + NAD+ → L erythro 4 Hydroxyglutamate + H+ + NADH in the cytosol. L-1-pyrroline-3-hydroxy-5-carboxylate dehydrogenase (EC 1.2.1.88, 1.5.1, 1.5.1.12), encoded by putA.
- 2-Oxoglutarate + L erythro 4 Hydroxyglutamate → 4 Hydroxy 2 oxoglutarate + L-Glutamate in the cytosol. L erythro 4 Hydroxyglutamate2 oxoglutarate aminotransferase (EC 2.6.1.23), encoded by sll0480 or aspC or aspC.
- L-Arginine + H2O → L-Citrulline + Ammonium in the cytosol. Arginine deiminase (EC 3.5.3.6), encoded by sll1336.
- L-Serine → Ammonium + Pyruvate in the cytosol. L-serine deaminase (EC 4.3.1.15, 4.3.1.17, 4.3.1.19), encoded by ilvA.
- ATP + L-Serine + TRNA(Ser) → AMP + Diphosphate + L-Seryl-tRNA(Ser) in the cytosol. Seryl-tRNA synthetase (EC 6.1.1.11), encoded by serS.
- S-Adenosyl-L-methionine + H+ → S-Adenosylmethioninamine + CO2 in the cytosol. Adenosylmethionine decarboxylase (EC 4.1.1.50), no gene assigned.
- L-Arginine + H2O → Ornithine + Urea in the cytosol. Arginase (EC 3.5.3.1), encoded by ycf32.
- 2-Oxoglutarate + Ornithine → L-Glutamate 5-semialdehyde + L-Glutamate in the cytosol. Ornithine transaminase (EC 2.6.1.13), no gene assigned.
- L-Glutamate 5-semialdehyde + H2O + NAD+ → L-Glutamate + 2 H+ + NADH in the cytosol. PUTA3 (EC 1.2.1.88, 1.5.1.12), encoded by putA.
- 1-Pyrroline-5-carboxylate + 2 H2O + NAD+ → L-Glutamate + H+ + NADH in the cytosol. 1-pyrroline-5-carboxylate dehydrogenase (EC 1.2.1.88, 1.5.1.12), encoded by putA.
- 1-Pyrroline-5-carboxylate + 2 H+ + NADPH → NADP+ + L-Proline in the cytosol. Pyrroline-5-carboxylate reductase (EC 1.5.1.2), encoded by proC.
- FAD + L-Proline → 1-Pyrroline-5-carboxylate + FADH2 + H+ in the cytosol. Proline dehydrogenase (EC 1.5.-.-, 1.5.99.8), encoded by putA.
- 1-Pyrroline-5-carboxylate + 2 H+ + NADH → NAD+ + L-Proline in the cytosol. Pyrroline-5-carboxylate reductase(nadh) (EC 1.5.1.2, 1.5.99.8), encoded by proC.
- ATP + L-Proline + TRNA(Pro) → AMP + Diphosphate + L-Prolyl-tRNA(Pro) in the cytosol. Prolyl-tRNA synthetase (EC 6.1.1.15), encoded by proS.

Genes: slr0091, speB, sll0228, nylA, speA, argS, sll0480, aspC, gylA, gcvH, gcvP, gcvT, phdD, glyQ, glyS, proC, thrB, putA, serA, proS, sll1336, ilvA, serS, thrC, thrS, ycf32